Organism: Homo sapiens
Category: Signaling

Description:
The V2 receptor is expressed in the kidney tubule, predominantly in the distal convoluted tubule and collecting ducts, where its primary property is to respond to the pituitary hormone arginine vasopressin (AVP) by stimulating mechanisms that concentrate the urine and maintain water homeostasis in the organism. When the function of this gene is lost, the disease Nephrogenic Diabetes Insipidus (NDI) results. The V2 receptor is also expressed outside the kidney although its tissue localization is uncertain. When these ‘extrarenal receptors’ are stimulated by infusion of a V2 selective agonist (dDAVP), a variety of clotting factors are released into the bloodstream. The physiologic importance of this property is not known. The V2 receptor activates G(s) proteins which lead to the activation of adenylyl cyclase which produces the secondary messenger cAMP. cAMP activates PKA (protein kinase A) which phosphorylates downstream effectors that lead to a specific cellular response.

Pathway: EXAMPLE: Vasopressin Regulation of Water Homeostasis (PW000747)